TCA cycle VI (Helicobacter) in an organism or community that the file does not name
Subsystem of IAI1 (PaulineGHG/aucomana), a genome-scale metabolic model of an organism or community that the file does not name. It holds 8 reactions and 16 genes.

1. anaerobic class I fumarate hydratase (fumarase B) (FUMHYDR-RXN)
   (S)-malate <=> H2O + fumarate  (cytosol)
   Genes: (ECIAI1_1662) or (ECIAI1_4352) or (ECIAI1_1663)

2. fumarate reductase (anaerobic) (R601-RXN)
   a menaquinol + fumarate <=> a menaquinone + succinate  (cytosol)
   Genes: (ECIAI1_4389) or (ECIAI1_4390) or (ECIAI1_4391) or (ECIAI1_4388)

3. malate dehydrogenase, FAD/NAD(P)-binding domain (RXNI-3)
   (S)-malate + a menaquinone => oxaloacetate + a menaquinol  (cytosol)
   Genes: ECIAI1_2294

4. citrate synthase (CITSYN-RXN)
   acetyl-CoA + H2O + oxaloacetate => citrate + CoA + H+  (cytosol)
   Genes: (ECIAI1_0334) or (ECIAI1_0694)

5. bifunctional aconitate hydratase 2 and 2-methylisocitrate dehydratase (ACONITATEDEHYDR-RXN)
   citrate <=> cis-aconitate + H2O  (cytosol)
   Genes: (ECIAI1_0116) or (ECIAI1_1299) or (ECIAI1_0741)

6. cis-aconitate hydratase (ACONITATEHYDR-RXN)
   cis-aconitate + H2O <=> D-threo-isocitrate  (cytosol)
   Genes: (ECIAI1_0116) or (ECIAI1_1299) or (ECIAI1_0741)

7. isocitrate dehydrogenase, specific for NADP+; e14 prophage (ISOCITDEH-RXN)
   D-threo-isocitrate + NADP+ <=> CO2 + NADPH + 2-oxoglutarate  (cytosol)
   Genes: ECIAI1_1174

8. succinyl-CoA:3-ketoacid-coenzyme A transferase (RXNI-2)
   succinyl-CoA + acetoacetate <=> acetoacetyl-CoA + succinate  (cytosol)
   Genes: (ECIAI1_1491) or (ECIAI1_1490)